Lreu_ra_ke (Lactobacillus_reuteri_MM41A_GEM): genome-scale metabolic model of Limosilactobacillus reuteri

The model has 739 reactions, 883 metabolites and 397 genes. Metabolites by compartment: unknownCompartment1 883.

Subsystems (reactions, genes):
- Purine metabolism: 69, 48
- Reactions with no subsystem: 69, 75
- Pyrimidine metabolism: 56, 29
- Fatty acid biosynthesis: 42, 10
- Porphyrin and chlorophyll metabolism: 38, 24
- Aminoacyl-tRNA biosynthesis: 24, 27
- Cysteine and methionine metabolism: 23, 20
- Pyruvate metabolism: 21, 30
- Glycolysis / Gluconeogenesis: 20, 31
- Alanine, aspartate and glutamate metabolism: 20, 22
- Pentose phosphate pathway: 20, 19
- Butanoate metabolism: 19, 14
- Amino sugar and nucleotide sugar metabolism: 19, 16
- Propanoate metabolism: 18, 29
- Carbon fixation pathways in prokaryotes: 16, 16
- Valine, leucine and isoleucine degradation: 16, 10
- Starch and sucrose metabolism: 14, 10
- Riboflavin metabolism: 14, 13
- Terpenoid backbone biosynthesis: 14, 11
- Lysine biosynthesis: 14, 19
- Peptidoglycan biosynthesis: 14, 10
- Nicotinate and nicotinamide metabolism: 12, 11
- Arginine biosynthesis: 12, 15
- Carbon fixation in photosynthetic organisms: 12, 13
- Glycine, serine and threonine metabolism: 12, 14
- Thiamine metabolism: 12, 11
- Pantothenate and CoA biosynthesis: 11, 10
- Methane metabolism: 11, 14
- Ubiquinone and other terpenoid-quinone biosynthesis: 11, 7
- Glycerolipid metabolism: 11, 14
- Pentose and glucuronate interconversions: 11, 8
- Fatty acid degradation: 10, 3
- Glyoxylate and dicarboxylate metabolism: 10, 13
- Galactose metabolism: 10, 11
- Folate biosynthesis: 10, 8
- Steroid hormone biosynthesis: 10, 1
- Citrate cycle (TCA cycle): 9, 12
- Arginine and proline metabolism: 9, 7
- One carbon pool by folate: 9, 7
- Biotin metabolism: 9, 6
- Phenylalanine metabolism: 8, 7
- Selenocompound metabolism: 8, 8
- Drug metabolism - other enzymes: 8, 6
- Tyrosine metabolism: 7, 10
- Benzoate degradation: 6, 3
- Lysine degradation: 6, 6
- Monobactam biosynthesis: 6, 5
- Sulfur metabolism: 6, 5
- Inositol phosphate metabolism: 6, 6
- Fatty acid elongation: 6, 1
- Glutathione metabolism: 5, 5
- Xylene degradation: 5, 3
- D-Glutamine and D-glutamate metabolism: 5, 9
- Streptomycin biosynthesis: 5, 5
- Glycerophospholipid metabolism: 5, 6
- Fructose and mannose metabolism: 5, 6
- Steroid degradation: 5, 2
- Biosynthesis of unsaturated fatty acids: 5, 5
- Tryptophan metabolism: 4, 3
- Nitrogen metabolism: 4, 9
- Primary bile acid biosynthesis: 4, 1
- Limonene and pinene degradation: 4, 1
- D-Alanine metabolism: 3, 3
- Cyanoamino acid metabolism: 3, 3
- beta-Alanine metabolism: 3, 4
- Caprolactam degradation: 3, 3
- Aminobenzoate degradation: 3, 3
- Geraniol degradation: 3, 2
- Lipoic acid metabolism: 3, 1
- alpha-Linolenic acid metabolism: 3, 1
- Nitrotoluene degradation: 3, 1
- Drug metabolism - cytochrome P450: 3, 3
- C5-Branched dibasic acid metabolism: 2, 2
- Valine, leucine and isoleucine biosynthesis: 2, 1
- Taurine and hypotaurine metabolism: 2, 3
- Synthesis and degradation of ketone bodies: 2, 2
- Carbapenem biosynthesis: 2, 2
- Phenylalanine, tyrosine and tryptophan biosynthesis: 2, 1
- Styrene degradation: 2, 1
- Polyketide sugar unit biosynthesis: 2, 2
- Chloroalkane and chloroalkene degradation: 2, 5
- Ascorbate and aldarate metabolism: 2, 3
- Naphthalene degradation: 2, 5
- Dioxin degradation: 1, 1
- Neomycin, kanamycin and gentamicin biosynthesis: 1, 1
- Tropane, piperidine and pyridine alkaloid biosynthesis: 1, 1
- Isoquinoline alkaloid biosynthesis: 1, 1
- Novobiocin biosynthesis: 1, 1
- Aflatoxin biosynthesis: 1, 3
- Atrazine degradation: 1, 1
- Zeatin biosynthesis: 1, 1
- Vitamin B6 metabolism: 1, 2
- Toluene degradation: 1, 1
- Retinol metabolism: 1, 3
- Sphingolipid metabolism: 1, 1
- Ethylbenzene degradation: 1, 1
- Biosynthesis of type II polyketide products: 1, 3
- Acarbose and validamycin biosynthesis: 1, 1
- Biosynthesis of vancomycin group antibiotics: 1, 1
- Metabolism of xenobiotics by cytochrome P450: 1, 3
- Histidine metabolism: 1, 1
- Biosynthesis of secondary metabolites - unclassified: 1, 2
- Prodigiosin biosynthesis: 1, 4